Path2Models BMID000000141688: Amino sugar and nucleotide sugar metabolism
Organism: Mus musculus
48 reactions and 91 genes.
The model assigns no subsystems; reactions are grouped by the KEGG pathway of their KEGG reaction, so a group may be only a fragment of its pathway. Arrows are two-way because the pipeline did not curate directions.

1. UDP-glucose:NAD+ 6-oxidoreductase, EC 1.1.1.22
   H2O + UDP-D-glucose(2-) + 2 NAD(+) <-> 3 H(+) + 2 NADH(2-) + UDP-alpha-D-glucuronate(3-)  (intracellular)
   Genes: Ugdh or MetaCyc_MGI_1306785_MONOMER

2. NADH:ferricytochrome-b5 oxidoreductase, EC 1.6.2.2
   2 ferrocytochrome b5 + NAD(+) <-> NADH(2-) + 2 ferricytochrome b5  (intracellular)
   Genes: Cyb5r3 or Cyb5r2 or Cyb5r1 or MetaCyc_MGI_1919657_MONOMER or MetaCyc_MGI_2444415_MONOMER or MetaCyc_MGI_1919267_MONOMER or MetaCyc_MGI_2386848_MONOMER or MetaCyc_MGI_94893_MONOMER

3. CMP-N-acetylneuraminate,ferrocytochrome-b5:oxygen oxidoreductase (N-acetyl-hydroxylating), EC 1.14.18.2
   2 H(+) + 2 ferrocytochrome b5 + CMP-N-acetyl-beta-neuraminate + dioxygen <-> 2 ferricytochrome b5 + H2O + CMP-N-glycoloyl-beta-neuraminate(2-)  (intracellular)
   Genes: Cmah

4. N-acetylneuraminate,ferrocytochrome-b5:oxygen oxidoreductase (N-acetyl-hydroxylating), EC 1.14.18.2
   2 H(+) + 2 ferrocytochrome b5 + N-acetylneuraminate + dioxygen <-> 2 ferricytochrome b5 + H2O + N-glycoloylneuraminate  (intracellular)
   Genes: Cmah

5. CTP:N-glycoloylneuraminate cytidylyltransferase, EC 2.7.7.43
   H(+) + diphosphate(3-) + CMP-N-glycoloyl-beta-neuraminate(2-) <-> N-glycoloylneuraminate + CTP(3-)  (intracellular)
   Genes: Cmas

6. CTP:N-acetylneuraminate cytidylyltransferase, EC 2.7.7.43
   H(+) + diphosphate(3-) + CMP-N-acetyl-beta-neuraminate <-> N-acetylneuraminate + CTP(3-)  (intracellular)
   Genes: Cmas

7. N-Acetylneuraminate 9-phosphate phosphohydrolase, EC 3.1.3.29
   H2O + N-acetylneuraminate-9-phosphate <-> N-acetylneuraminate + phosphate  (intracellular)
   Genes: Nanp

8. phosphoenolpyruvate:N-acetyl-D-mannosamine C-(1-carboxyvinyl)transferase (phosphate-hydrolysing, 2-carboxy-2-oxoethyl-forming), EC 2.5.1.56, 4.1.3.19
   H2O + N-acetyl-alpha-D-mannosamine + phosphoenolpyruvate <-> N-acetylneuraminate + phosphate  (intracellular)
   Genes: Nans

9. D-Mannitol:NAD+ 2-oxidoreductase, EC 4.1.3.3
   pyruvate + N-acetyl-alpha-D-mannosamine <-> N-acetylneuraminate  (intracellular)
   Genes: Npl

10. UDP-D-glucuronate carboxy-lyase (UDP-D-xylose-forming), EC 4.1.1.35
   H(+) + UDP-alpha-D-glucuronate(3-) <-> CO(2) + UDP-alpha-D-xylose  (intracellular)
   Genes: Uxs1 or MetaCyc_MGI_1915133_MONOMER

11. GTP:beta-L-fucose-1-phosphate guanylyltransferase, EC 2.7.7.30
   H(+) + beta-L-fucose 1-phosphate(2-) + GTP <-> diphosphate(3-) + GDP-beta-L-fucose(2-)  (intracellular)
   Genes: Fpgt or MetaCyc_MGI_1922790_MONOMER

12. GDP-L-fucose:NADP+ 4-oxidoreductase (3,5-epimerizing), EC 1.1.1.271
   H(+) + GDP-4-dehydro-6-deoxy-alpha-D-mannose(2-) + NADPH <-> GDP-beta-L-fucose(2-) + NADP(+)  (intracellular)
   Genes: Gfus or MetaCyc_MGI_98857_MONOMER

13. UTP:alpha-D-glucose-1-phosphate uridylyltransferase, EC 2.7.7.9
   H(+) + diphosphate(3-) + UDP-D-glucose(2-) <-> H(+) + UTP (3-) + alpha-D-glucose 1-phosphate(2-)  (intracellular)
   Genes: Ugp2 or MetaCyc_MGI_2183447_MONOMER

14. alpha-D-Glucose 1-phosphate 1,6-phosphomutase, EC 5.4.2.10, 5.4.2.2, 5.4.2.5, 5.4.2.6, 5.4.2.8
   alpha-D-glucose 6-phosphate(2-) <-> alpha-D-glucose 1-phosphate(2-)  (intracellular)
   Genes: Pgm2 or Pgm1 or MetaCyc_MGI_1925668_MONOMER or MetaCyc_MGI_97566_MONOMER or MetaCyc_MGI_97565_MONOMER or MetaCyc_MGI_1918224_MONOMER or MetaCyc_MGI_97564_MONOMER

15. UDP-glucose:alpha-D-galactose-1-phosphate uridylyltransferase, EC 2.7.7.12
   alpha-D-galactose 1-phosphate(2-) + UDP-D-glucose(2-) <-> alpha-D-glucose 1-phosphate(2-) + UDP-alpha-D-galactose  (intracellular)
   Genes: Galt or MetaCyc_MGI_95638_MONOMER

16. GTP:alpha-D-glucose-1-phosphate guanylyltransferase, EC 2.7.7.34
   H(+) + GTP + alpha-D-glucose 1-phosphate(2-) <-> diphosphate(3-) + GDP-D-glucose  (intracellular)

17. GTP:alpha-D-mannose-1-phosphate guanylyltransferase, EC 2.7.7.13
   H(+) + GTP + alpha-D-mannose 1-phosphate(2-) <-> diphosphate(3-) + GDP-alpha-D-mannose  (intracellular)
   Genes: Gmppb or Gmppa or MetaCyc_MGI_1916330_MONOMER or MetaCyc_MGI_2660880_MONOMER

18. GDP-mannose 4,6-hydro-lyase (GDP-4-dehydro-6-deoxy-D-mannose-forming), EC 4.2.1.47
   H2O + GDP-4-dehydro-6-deoxy-alpha-D-mannose(2-) <-> GDP-alpha-D-mannose  (intracellular)
   Genes: Gmds or MetaCyc_MGI_1891112_MONOMER

19. GDP:D-mannose-1-phosphate guanylyltransferase, EC 2.7.7.22
   H(+) + GDP-alpha-D-mannose + phosphate <-> H(+) + GDP(2-) + alpha-D-mannose 1-phosphate(2-)  (intracellular)
   Genes: Gmppb or Gmppa or MetaCyc_MGI_2660880_MONOMER or MetaCyc_MGI_1916330_MONOMER

20. D-mannose 6-phosphate 1,6-phosphomutase, EC 5.4.2.8
   alpha-D-mannose 1-phosphate(2-) <-> D-mannopyranose 6-phosphate(2-)  (intracellular)
   Genes: Pmm1 or Pmm2 or MetaCyc_MGI_1859214_MONOMER or MetaCyc_MGI_1353418_MONOMER

21. ATP:D-mannose 6-phosphotransferase, EC 2.7.1.1, 2.7.1.7
   H(+) + D-mannopyranose 6-phosphate(2-) + ADP <-> D-mannopyranose + ATP  (intracellular)
   Genes: Hk1 or Hk2 or Hk3 or Hkdc1 or MetaCyc_MGI_2384910_MONOMER or MetaCyc_MGI_2670962_MONOMER or MetaCyc_MGI_96103_MONOMER or MetaCyc_MGI_1315197_MONOMER

22. Protein-N(pai)-phosphohistidine:sugar N(pai)-phosphotransferase, EC 2.7.1.69
   2 H(+) + D-mannopyranose 6-phosphate(2-) + Protein histidine <-> D-mannopyranose + Protein N(pi)-phospho-L-histidine  (intracellular)
   Genes: Hk1 or Hk2 or Hk3 or Hkdc1

23. D-mannose-6-phosphate aldose-ketose-isomerase, EC 5.3.1.8
   beta-D-fructofuranose 6-phosphate(2-) <-> D-mannopyranose 6-phosphate(2-)  (intracellular)
   Genes: Mpi or MetaCyc_MGI_97075_MONOMER

24. UTP:N-acetyl-alpha-D-glucosamine-1-phosphate uridylyltransferase, EC 2.7.7.23
   H(+) + diphosphate(3-) + UDP-N-acetyl-alpha-D-glucosamine(2-) <-> H(+) + UTP (3-) + N-acetyl-alpha-D-glucosamine 1-phosphate(2-)  (intracellular)
   Genes: Uap1 or Uap1l1 or MetaCyc_MGI_1334459_MONOMER

25. N-Acetyl-D-glucosamine 1-phosphate 1,6-phosphomutase, EC 5.4.2.3
   N-acetyl-D-glucosamine 6-phosphate <-> N-acetyl-alpha-D-glucosamine 1-phosphate(2-)  (intracellular)
   Genes: Pgm3 or MetaCyc_MGI_97564_MONOMER or MetaCyc_MGI_97566_MONOMER

26. UTP:alpha-D-galactose-1-phosphate uridylyltransferase, EC 2.7.7.10
   H(+) + diphosphate(3-) + UDP-alpha-D-galactose <-> H(+) + UTP (3-) + alpha-D-galactose 1-phosphate(2-)  (intracellular)
   Genes: Galt or MetaCyc_MONOMER3DJ_854

27. ATP:D-galactose 1-phosphotransferase, EC 2.7.1.6
   H(+) + alpha-D-galactose 1-phosphate(2-) + ADP <-> ATP + D-galactopyranose  (intracellular)
   Genes: Galk1 or Galk2

28. UDP-glucose 4-epimerase, EC 5.1.3.2
   UDP-D-glucose(2-) <-> UDP-alpha-D-galactose  (intracellular)
   Genes: Gale or MetaCyc_MGI_1921496_MONOMER

29. ATP:6-deoxy-L-galactose 1-phosphotransferase, EC 2.7.1.52
   H(+) + beta-L-fucose 1-phosphate(2-) + ADP <-> ATP + L-fucose  (intracellular)
   Genes: Fcsk or MetaCyc_MGI_1916071_MONOMER

30. D-Mannitol:NAD+ 2-oxidoreductase, EC 2.7.1.59
   H(+) + N-acetyl-D-glucosamine 6-phosphate + ADP <-> N-acetyl-D-glucosamine + ATP  (intracellular)
   Genes: Nagk

31. D-Mannitol:NAD+ 2-oxidoreductase, EC 5.-.-.-, 5.1.3.8
   N-acetyl-alpha-D-mannosamine <-> N-acetyl-D-glucosamine  (intracellular)
   Genes: Renbp

32. chitobiose N-acetylglucosaminohydrolase, EC 3.2.1.52
   N,N'-diacetylchitobiose + H2O <-> 2 N-acetyl-D-glucosamine  (intracellular)
   Genes: Hexa or Hexb

33. D-Mannitol:NAD+ 2-oxidoreductase, EC 3.2.1.14
   H2O + chitin <-> N-acetyl-D-glucosamine + chitin  (intracellular)
   Genes: Chi3l1 or Chit1 or Chia1

34. [1,4-(N-Acetyl-beta-D-glucosaminyl)]n glycanohydrolase, EC 3.2.1.14
   H2O + chitin <-> N-acetyl-D-glucosaminide + chitin  (intracellular)
   Genes: Chi3l1 or Chit1 or Chia1

35. UDP-N-acetyl-D-glucosamine 2-epimerase, EC 3.2.1.-, 3.2.1.183, 5.1.3.14
   H2O + UDP-N-acetyl-alpha-D-glucosamine(2-) <-> H(+) + UDP + N-acetyl-alpha-D-mannosamine  (intracellular)
   Genes: Gne

36. ATP:N-acyl-D-mannosamine 6-phosphotransferase, EC 2.7.1.59, 2.7.1.60
   H(+) + N-acetyl-D-mannosamine-6-phosphate + ADP <-> ATP + N-acetyl-alpha-D-mannosamine  (intracellular)
   Genes: Gne or MetaCyc_MGI_1354951_MONOMER

37. N-Acetyl-D-glucosamine-6-phosphate amidohydrolase, EC 3.5.1.25
   H2O + N-acetyl-D-glucosamine 6-phosphate <-> acetate + 2-ammonio-2-deoxy-D-glucopyranose 6-phosphate(1-)  (intracellular)
   Genes: Amdhd2 or MetaCyc_MGI_2443978_MONOMER

38. L-glutamine:D-fructose-6-phosphate isomerase (deaminating), EC 2.6.1.16
   L-glutamine zwitterion + beta-D-fructofuranose 6-phosphate(2-) <-> 2-ammonio-2-deoxy-D-glucopyranose 6-phosphate(1-) + L-glutamate  (intracellular)
   Genes: Gfpt1 or Gfpt2 or Gnpda1 or Gnpda2 or MetaCyc_MGI_1338883_MONOMER or MetaCyc_MGI_95698_MONOMER

39. D-glucosamine-6-phosphate aminohydrolase (ketol isomerizing), EC 3.5.99.6
   H2O + 2-ammonio-2-deoxy-D-glucopyranose 6-phosphate(1-) <-> NH4(+) + beta-D-fructofuranose 6-phosphate(2-)  (intracellular)
   Genes: Gnpda1 or Gnpda2 or Gfpt1 or Gfpt2 or MetaCyc_MGI_1347054_MONOMER or MetaCyc_MGI_1915230_MONOMER

40. alpha-D-Glucose 6-phosphate ketol-isomerase, EC 5.3.1.9
   beta-D-fructofuranose 6-phosphate(2-) <-> alpha-D-glucose 6-phosphate(2-)  (intracellular)
   Genes: Gpi1 or MetaCyc_MGI_95797_MONOMER

41. ATP:alpha-D-glucose 6-phosphotransferase, EC 2.7.1.1, 2.7.1.2
   H(+) + alpha-D-glucose 6-phosphate(2-) + ADP <-> ATP + alpha-D-glucose  (intracellular)
   Genes: Gck or Hk1 or Hk2 or Hk3 or Hkdc1 or G6pc1 or G6pc2 or Adpgk or MetaCyc_MGI_2384910_MONOMER or MetaCyc_MGI_2670962_MONOMER or MetaCyc_MGI_96103_MONOMER or MetaCyc_MGI_1315197_MONOMER or MetaCyc_MGI_96840_MONOMER

42. Polyphosphate:D-glucose 6-phosphotransferase, EC 2.7.1.63
   an oligophosphate + alpha-D-glucose <-> an oligophosphate + alpha-D-glucose 6-phosphate(2-)  (intracellular)
   Genes: Gck or G6pc1 or G6pc2 or Hk1 or Hk2 or Hk3 or Hkdc1 or Adpgk

43. ATP:D-fructose 6-phosphotransferase, EC 2.7.1.1, 2.7.1.4
   H(+) + ADP + beta-D-fructofuranose 6-phosphate(2-) <-> beta-D-fructofuranose + ATP  (intracellular)
   Genes: Hk1 or Hk2 or Hk3 or Hkdc1 or MetaCyc_MGI_96103_MONOMER

44. acetyl-CoA:D-glucosamine-6-phosphate N-acetyltransferase, EC 2.3.1.4
   H(+) + CoA + N-acetyl-D-glucosamine 6-phosphate <-> acetyl-CoA(4-) + 2-ammonio-2-deoxy-D-glucopyranose 6-phosphate(1-)  (intracellular)
   Genes: Gnpnat1 or MetaCyc_MGI_1858963_MONOMER

45. ATP:D-glucosamine 6-phosphotransferase, EC 2.7.1.1, 2.7.1.59, 2.7.1.8
   H(+) + 2-ammonio-2-deoxy-D-glucopyranose 6-phosphate(1-) + ADP <-> ATP + 2-ammonio-2-deoxy-D-glucopyranose  (intracellular)
   Genes: Hk1 or Hk2 or Hk3 or Hkdc1

46. N-Acetyl-D-glucosamine 6-phosphate 2-epimerase, EC 5.1.3.9
   N-acetyl-D-glucosamine 6-phosphate <-> N-acetyl-D-mannosamine-6-phosphate  (intracellular)

47. phosphoenolpyruvate:N-acetyl-D-mannosamine-6-phosphate C-(1-carboxyvinyl)transferase (phosphate-hydrolysing, 2-carboxy-2-oxoethyl-forming), EC 2.5.1.56, 2.5.1.57
   N-acetyl-D-mannosamine-6-phosphate + H2O + phosphoenolpyruvate <-> N-acetylneuraminate-9-phosphate + phosphate  (intracellular)
   Genes: Nans

48. UDP-N-acetyl-D-glucosamine 2-epimerase, EC 5.1.3.14
   UDP-N-acetyl-alpha-D-glucosamine(2-) <-> UDP-N-acetyl-alpha-D-mannosamine  (intracellular)
   Genes: MetaCyc_MGI_1354951_MONOMER